AGORA2 Escherichia coli KTE113: Alanine and aspartate metabolism
Organism: Escherichia coli KTE113
12 reactions and 18 genes.

reaction | equation | compartment | EC | gene rule | PMID
Alanine Racemase | L-alanine ⇌ D-alanine | cytosol | 5.1.1.1 | 1169377.3.1591.peg or 1169377.3.4591.peg | -
D-alanine--D-alanine ligase (EC 6.3.2.4) | 2 D-alanine + ATP → ADP + D-Alanyl-D-alanine + H+ + phosphate | cytosol | 6.3.2.4 | - | -
D-Amino acid dehydrogenase | D-alanine + FAD + H2O → FADH2 + Ammonium + Pyruvate | cytosol | 1.4.99.1 | WIE_RS15735 or WP_001266908.1 | -
N-Acetyl-L-Aspartate Amidohydrolase | N-acetyl-L-aspartate(2-) + H2O → Acetate + L-aspartate | cytosol | 3.5.1.15 | WIE_RS13365 | -
Argininosuccinate Synthase | L-aspartate + ATP + L-citrulline → AMP + N(omega)-(L-Arginino)succinate + H+ + Diphosphate | cytosol | 6.3.4.5 | 1169377.3.3654_23.peg | -
Argininosuccinate Lyase | N(omega)-(L-Arginino)succinate ⇌ L-arginine + Fumarate | cytosol | 4.3.2.1 | 1169377.3.1548_25.peg or 1169377.3.4496_26.peg | -
Asparagine Synthase (Glutamine-Hydrolysing) | L-aspartate + ATP + L-glutamine + H2O → AMP + L-asparagine + L-glutamate + H+ + Diphosphate | cytosol | 6.3.5.4 | 1169377.3.982_11.peg | -
L Aspartate ammonia ligase ADP forming | L-aspartate + ATP + Ammonium ⇌ ADP + L-asparagine + H+ + phosphate | cytosol | - | WIE_RS06930 | -
L-Asparagine Amidohydrolase / Cyanoamino Acid Metabolism / Nitrogen Metabolism Ec:3.5.1.1 Ec:3.5.1.38 | L-asparagine + H2O → L-aspartate + Ammonium | cytosol | 3.5.1.38 | 1169377.3.2095_16.peg or 1169377.3.3388_15.peg | -
asparagine synthetase | L-aspartate + ATP + Ammonium → AMP + L-asparagine + H+ + Diphosphate | cytosol | 6.3.1.1 | 1169377.3.4265.peg | -
L-aspartase | L-aspartate → Fumarate + Ammonium | cytosol | 4.3.1.1 | WIE_RS00940 or WP_000069437.1 | -
Aspartate Transaminase | 2-Oxoglutarate + L-aspartate ⇌ L-glutamate + Oxaloacetate | cytosol | 2.6.1.1 | 1169377.3.1342.peg or 1169377.3.1437.peg or 1169377.3.210.peg | -

Genes: 1169377.3.1591.peg, 1169377.3.4591.peg, 1169377.3.1548_25.peg, 1169377.3.4496_26.peg, 1169377.3.3654_23.peg, 1169377.3.982_11.peg, 1169377.3.4265.peg, WIE_RS06930, WIE_RS00940, WP_000069437.1, 1169377.3.1342.peg, 1169377.3.1437.peg, 1169377.3.210.peg, WIE_RS15735, WP_001266908.1, WIE_RS13365, 1169377.3.2095_16.peg, 1169377.3.3388_15.peg